One subsystem of 230 (emmaatlls/git_repository_emma), a genome-scale metabolic model of an organism or community that the file does not name: 4 reactions and 3 genes.
The model file names no subsystems; reactions are grouped by the subsystem or pathway that their identifiers have in BiGG, VMH, KEGG or MetaCyc, so a group may be only a fragment of its pathway.

1. 4 acetamidobutyrate deacetylase, EC 3.5.1.63
   4 Acetamidobutanoate + H2O -> 4-Aminobutanoate + Acetate  (cytosol)

2. Amidase, EC 3.5.1.4
   Acetamide + H2O -> Acetate + Ammonium  (cytosol)
   Genes: OLAFBI_02746

3. D amino acid oxidase, EC 1.4.3.19, 1.4.3.3
   D-Alanine + H2O + O2 -> Hydrogen peroxide + Ammonium + Pyruvate  (cytosol)
   Genes: OLAFBI_03928

4. G glutamyltransferase, EC 2.3.2.2
   L-Alanine + Reduced glutathione -> Cys Gly + 5 L Glutamyl L alanine  (cytosol)
   Genes: OLAFBI_01436

Genes: OLAFBI_02746, OLAFBI_03928, OLAFBI_01436

Subsystem: Other Amino Acid Metabolism